Starch and sucrose metabolism in Paenibacillus graminis C4D1M
Subsystem of AGORA 1.03 Paenibacillus graminis C4D1M, a genome-scale metabolic model of Paenibacillus graminis C4D1M. It holds 19 reactions and 20 genes.

- 8 Water + starch, structure 1 (1,6-{7[1,4-Glc], 4[1,4-Glc]}) -> 8 D-glucose + starch, structure 2 (1,6-{2[1,4-Glc], [1,4-Glc]}) in the extracellular space. Alpha-Amylase, Extracellular (Strch1 -> Strch2), no gene assigned.
- Water + starch, structure 2 (1,6-{2[1,4-Glc], [1,4-Glc]}) -> D-glucose + Maltose in the extracellular space. Oligo-1, 6-Glucosidase (Strch2 ->Strch3), Extracellular, no gene assigned.
- glycogen, structure 2 (glycogenin-1,6-{7[1,4-Glc], 4[1,4-Glc]}) + 8 Water -> 8 D-glucose + glycogen, structure 4 (glycogenin-1,6-{2[1,4-Glc], [1,4-Glc]}) in the extracellular space. Alpha-Amylase, Extracellular (Glygn2 -> Glygn4), no gene assigned.
- glycogen, structure 4 (glycogenin-1,6-{2[1,4-Glc], [1,4-Glc]}) + Water -> D-glucose + glycogen, structure 5 (glycogenin-2[1,4-Glc]) in the extracellular space. Oligo-1, 6-Glucosidase (Glygn4 -> Glygn5), Extracellular, no gene assigned.
- glycogen, structure 5 (glycogenin-2[1,4-Glc]) + Water -> Tyr-194 of apo-glycogenin protein (primer for glycogen synthesis) + Maltose in the extracellular space. Glucoamylase, Extracellular (Glygn5 -> Malt), no gene assigned.
- cellobiose + Water -> 2 D-glucose in the cytosol. 1,4-beta-D-Glucan glucohydrolase (EC 3.2.1.21, 3.2.1.74), encoded by g.1267.peg.1149.
- cellobiose + Water <-> 2 beta D-glucose in the cytosol. 1,4-beta-D-Glucan glucohydrolase, reversible, encoded by g.1267.peg.1149.
- Water + Sucrose 6-phosphate -> D-Fructose + D-Glucose 6-phosphate in the cytosol. beta-fructofuranosidase (EC 3.2.1.26), encoded by g.1267.peg.3641.
- D-Glucose 6-phosphate + UDPglucose -> proton + alpha,alpha-Trehalose 6-phosphate + UDP in the cytosol. alpha,alpha-trehalose-phosphate synthase (UDP-forming) (EC 2.4.1.15), encoded by g.1267.peg.5322 or g.1267.peg.1233 or g.1267.peg.568 or g.1267.peg.5433.
- Water + alpha,alpha-Trehalose 6-phosphate -> hydrogenphosphate + Trehalose in the cytosol. trehalose-phosphatase (EC 3.1.3.12), encoded by g.1267.peg.5620 or g.1267.peg.2157.
- Trehalose <-> Maltose in the cytosol. maltose trehalose isomerase (EC 5.4.99.16), encoded by (g.1267.peg.4167 or g.1267.peg.456) or g.1267.peg.523.
- Maltose + maltotriose -> D-glucose + Maltotetraose in the cytosol. Amylomaltase (maltotriose) (EC 2.4.1.25), encoded by g.1267.peg.991.
- Maltose + Maltotetraose -> D-glucose + maltopentaose in the cytosol. Amylomaltase (maltotetraose) (EC 2.4.1.25), encoded by g.1267.peg.991.
- Maltose + maltopentaose -> D-glucose + Maltohexaose in the cytosol. Amylomaltase (maltopentaose) (EC 2.4.1.25), encoded by g.1267.peg.991.
- Maltose + Maltohexaose -> D-glucose + maltoheptaose in the cytosol. Amylomaltase (maltohexaose) (EC 2.4.1.25), encoded by g.1267.peg.991.
- Water + Maltose -> 2 D-glucose in the cytosol. Alpha-Glucosidase (EC 3.2.1.20), encoded by g.1267.peg.6013 or g.1267.peg.4509.
- Water + Trehalose -> 2 D-glucose in the cytosol. Alpha, Alpha-Trehalase (EC 3.2.1.28), encoded by g.1267.peg.3182 or g.1267.peg.3033.
- ADP alpha-D-glucoside(2-) -> ADP + Glycogen + proton in the cytosol. glycogen synthase (ADPGlc) (EC 2.4.1.21), encoded by g.1267.peg.4802 or g.1267.peg.4077.
- Glycogen + hydrogenphosphate -> D-Glucose 1-phosphate in the cytosol. glycogen phosphorylase, encoded by g.1267.peg.1810 or g.1267.peg.4936.